reduced_model_S13 (LewisLabUCSD/iCHO3K): CHOLESTEROL METABOLISM (part 2 of 2)
Organism: an organism or community that the file does not name
181 reactions and 31 genes.

100. Acyl Coenzyme A:Cholesterol O-Acyltransferase (HMR_3680)
   chsterol c + docosa-4,7,10,13,16-pentaenoyl coenzyme a => coenzyme a + cholesterol-ester-4,7,10,13,16-docosa  (endoplasmic reticulum)
   Genes: Soat1 or Soat2

101. Steryl-Ester Acylhydrolase (HMR_3739)
   h2o + cholesterol-ester-4,7,10,13,16-docosa => proton + chsterol c + (4z,7z,10z,13z,16z)-docosa-4,7,10,13,16-pentaenoic acid  (endoplasmic reticulum)
   Genes: Lipa or Cel

102. Acyl Coenzyme A:Cholesterol O-Acyltransferase (HMR_3681)
   chsterol c + (11z,14z)-icosadienoyl coenzyme a => coenzyme a + cholest-5-en-3beta-yl (11z,14z-eicosadienoate)  (endoplasmic reticulum)
   Genes: Soat1 or Soat2

103. Steryl-Ester Acylhydrolase (HMR_3740)
   h2o + cholest-5-en-3beta-yl (11z,14z-eicosadienoate) => proton + chsterol c + 11z,14z-eicosadienoic acid  (endoplasmic reticulum)
   Genes: Lipa or Cel

104. Acyl Coenzyme A:Cholesterol O-Acyltransferase (HMR_3682)
   chsterol c + 13z,16z-docosadienoyl coenzyme a => coenzyme a + cholest-5-en-3beta-yl (13z,16z-docosadienoate)  (endoplasmic reticulum)
   Genes: Soat1 or Soat2

105. Steryl-Ester Acylhydrolase (HMR_3741)
   h2o + cholest-5-en-3beta-yl (13z,16z-docosadienoate) => proton + chsterol c + 13z,16z-docosadienoic acid  (endoplasmic reticulum)
   Genes: Lipa or Cel

106. 5Alpha-Cholest-7-En-3Beta-Ol Delta7-Delta8-Isomerase (r1381)
   5alpha-cholest-7-en-3beta-ol <=> 5alpha-cholest-8-en-3beta-ol  (endoplasmic reticulum)
   Genes: Ebp

107. C-4 methyl sterol oxidase (C4STMO2r)
   o2 + nicotinamide adenine dinucleotide + 4 methylzymosterol intermediate 2 c28h44o => co2 + proton + nicotinamide adenine dinucleotide - reduced + 5alpha-Cholesta-8,24-dien-3-one  (endoplasmic reticulum)
   Genes: Msmo1 or Nsdhl or Faxdc2

108. C-3 sterol dehydrogenase (4-methylzymosterol) (C3STDH1r), EC 5.3.3.1
   nicotinamide adenine dinucleotide + 4 methylzymosterol intermediate 1 c29h46o3 => co2 + proton + nicotinamide adenine dinucleotide - reduced + 4 methylzymosterol intermediate 2 c28h44o  (endoplasmic reticulum)
   Genes: Nsdhl or LOC100768776

109. Dimethylallyltranstransferase (DMATT), EC 2.5.1.1
   dimethylallyl diphosphate + isopentenyl diphosphate => diphosphate + geranyl diphosphate  (cytosol)
   Genes: Ggps1

110. GAUGE-R02003
   isopentenyl diphosphate [cytosol] + geranyl diphosphate [cytosol] <=> diphosphate [mitochondrion] + farnesyl diphosphate [cytosol]
   Genes: Fdps or Ggps1

111. Farnesyl-Diphosphate:Farnesyl-Diphosphate Farnesyltransferase (HMR_1465)
   diphosphate + presqualene diphosphate <=> 2 farnesyl diphosphate  (cytosol)
   Genes: Fdft1

112. RE3372 (RE3372C)
   dimethylallyl diphosphate + farnesyl diphosphate <=> diphosphate + trans,trans,cis-geranyl-geranyl-pp  (cytosol)

113. farnesyltranstransferase (FRTT), EC 2.5.1.29
   isopentenyl diphosphate + farnesyl diphosphate => diphosphate + trans,trans,cis-geranyl-geranyl-pp  (cytosol)
   Genes: Ggps1

114. Geranyltranstransferase (GRTT), EC 2.5.1.10
   isopentenyl diphosphate + geranyl diphosphate => diphosphate + farnesyl diphosphate  (cytosol)
   Genes: Ggps1

115. Hydroxymethylglutaryl CoA synthase (ir) (HMGCOASi)
   h2o + acetyl-coa + acetoacetyl-coa => proton + coenzyme a + hydroxymethylglutaryl coa c27h39n7o20p3s  (cytosol)
   Genes: Hmgcs1

116. hydroxymethylglutaryl-CoA lyase (HMGLm), EC 4.1.3.4
   hydroxymethylglutaryl coa c27h39n7o20p3s => acetyl-coa + acetoacetate  (mitochondrion)
   Genes: Hmgcl

117. hydroxymethylglutaryl-CoA lyase (HMGLx), EC 4.1.3.4
   hydroxymethylglutaryl coa c27h39n7o20p3s => acetyl-coa + acetoacetate  (peroxisome)
   Genes: Hmgcl

118. acetyl-CoA C-acetyltransferase, mitochondrial (ACACT1x), EC 2.3.1.9
   2 acetyl-coa => coenzyme a + acetoacetyl-coa  (peroxisome)
   Genes: Acat1

119. (S)-3-Hydroxy-3-methylglutaryl-CoA acetoacetyl-CoA-lyase (CoA-acetylating) Synthesis and degradation of ketone bodies / Valine, leucine and isoleucine degradation / Butanoate metabolism EC:2.3.3.10 (r0463)
   proton + coenzyme a + hydroxymethylglutaryl coa c27h39n7o20p3s <=> h2o + acetyl-coa + acetoacetyl-coa  (peroxisome)
   Genes: Hmgcs1

120. Presqualene-Diphosphate Diphosphate-Lyase (Reducing, Squalene-Forming) (HMR_1467)
   proton + nicotinamide adenine dinucleotide phosphate - reduced + presqualene diphosphate => diphosphate + nicotinamide adenine dinucleotide phosphate + squalene  (cytosol)
   Genes: Fdft1

121. Squalene, NADPH:Oxygen Oxidoreductase (2, 3-Epoxidizing) (HMR_1470)
   proton + o2 + nicotinamide adenine dinucleotide phosphate - reduced + squalene => h2o + nicotinamide adenine dinucleotide phosphate + squalene 2,3-epoxide  (cytosol)
   Genes: Sqle

122. (S)-2, 3-Epoxysqualene Mutase (Cyclizing, Lanosterol-Forming) (HMR_1473)
   squalene 2,3-epoxide => lanosterol  (cytosol)
   Genes: Lss

123. Sterol 14Alpha-Demethylase (HMR_1477)
   proton + o2 + nicotinamide adenine dinucleotide phosphate - reduced + lanosterol => h2o + nicotinamide adenine dinucleotide phosphate + 4,4-dimethyl-14alpha-hydroxymethyl-5alpha-cholesta-8,24-dien-3beta-ol  (cytosol)
   Genes: LOC100762189

124. Sterol 14Alpha-Demethylase (HMR_1478)
   proton + o2 + nicotinamide adenine dinucleotide phosphate - reduced + 4,4-dimethyl-14alpha-hydroxymethyl-5alpha-cholesta-8,24-dien-3beta-ol => 2 h2o + nicotinamide adenine dinucleotide phosphate + 4,4-dimethyl-14alpha-formyl-5alpha-cholesta-8,24-dien-3beta-ol  (cytosol)
   Genes: LOC100762189

125. Sterol 14Alpha-Demethylase (HMR_1479)
   o2 + nicotinamide adenine dinucleotide phosphate - reduced + 4,4-dimethyl-14alpha-formyl-5alpha-cholesta-8,24-dien-3beta-ol => h2o + formate + nicotinamide adenine dinucleotide phosphate + 4,4-dimethyl-5alpha-cholesta-8,14,24-trien-3beta-ol  (cytosol)
   Genes: LOC100762189

126. 4, 4-Dimethyl-5A-Cholesta-8, 24-Dien-3B-Ol:NADP+ D14-Oxidoreductase (HMR_1484)
   proton + nicotinamide adenine dinucleotide phosphate - reduced + 4,4-dimethyl-5alpha-cholesta-8,14,24-trien-3beta-ol => nicotinamide adenine dinucleotide phosphate + 14-demethyllanosterol  (cytosol)
   Genes: Lbr or Tm7sf2

127. Methylsterol Monooxygenase (HMR_1490)
   proton + o2 + nicotinamide adenine dinucleotide phosphate - reduced + 14-demethyllanosterol => h2o + nicotinamide adenine dinucleotide phosphate + 4'-hydroxymethyl-4'-methyl-5'-cholesta-8,24-dien-3'-ol  (cytosol)
   Genes: Msmo1 or Faxdc2

128. Methylsterol Monooxygenase (HMR_1493)
   proton + o2 + nicotinamide adenine dinucleotide phosphate - reduced + 4'-hydroxymethyl-4'-methyl-5'-cholesta-8,24-dien-3'-ol => 2 h2o + nicotinamide adenine dinucleotide phosphate + 4'-formyl-4'-methyl-5'-cholesta-8,24-dien-3'-ol  (cytosol)
   Genes: Msmo1 or Faxdc2

129. Methylsterol Monooxygenase (HMR_1494)
   proton + o2 + nicotinamide adenine dinucleotide phosphate - reduced + 4'-formyl-4'-methyl-5'-cholesta-8,24-dien-3'-ol => h2o + nicotinamide adenine dinucleotide phosphate + 4alpha-methylzymosterol-4-carboxylate  (cytosol)
   Genes: Msmo1 or Faxdc2

130. 3Beta-Hydroxysteroid-4Alpha-Carboxylate 3-Dehydrogenase (Decarboxylating) (HMR_1495)
   nicotinamide adenine dinucleotide phosphate + 4alpha-methylzymosterol-4-carboxylate => proton + co2 + nicotinamide adenine dinucleotide phosphate - reduced + 3-keto-4-methylzymosterol  (cytosol)
   Genes: Nsdhl

131. 3Beta-Hydroxysteroid 3-Dehydrogenase (HMR_1500)
   proton + nicotinamide adenine dinucleotide phosphate - reduced + 3-keto-4-methylzymosterol <=> nicotinamide adenine dinucleotide phosphate + 4alpha-methylzymosterol  (cytosol)
   Genes: Hsd17b7

132. Methylsterol Monooxygenase (HMR_1502)
   proton + o2 + nicotinamide adenine dinucleotide phosphate - reduced + 4alpha-methylzymosterol => h2o + nicotinamide adenine dinucleotide phosphate + 4'-hydroxymethyl-5'-cholesta-8,24-dien-3'-ol  (cytosol)
   Genes: Msmo1 or Faxdc2

133. Methylsterol Monooxygenase (HMR_1503)
   proton + o2 + nicotinamide adenine dinucleotide phosphate - reduced + 4'-hydroxymethyl-5'-cholesta-8,24-dien-3'-ol => 2 h2o + nicotinamide adenine dinucleotide phosphate + 4'-formyl-5'-cholesta-8,24-dien-3'-ol  (cytosol)
   Genes: Msmo1 or Faxdc2

134. Methylsterol Monooxygenase (HMR_1504)
   proton + o2 + nicotinamide adenine dinucleotide phosphate - reduced + 4'-formyl-5'-cholesta-8,24-dien-3'-ol => h2o + nicotinamide adenine dinucleotide phosphate + 4'-carboxy-5'-cholesta-8,24-dien-3'-ol  (cytosol)
   Genes: Msmo1 or Faxdc2

135. 3Beta-Hydroxysteroid-4Alpha-Carboxylate 3-Dehydrogenase (Decarboxylating) (HMR_1505)
   nicotinamide adenine dinucleotide phosphate + 4'-carboxy-5'-cholesta-8,24-dien-3'-ol => proton + co2 + nicotinamide adenine dinucleotide phosphate - reduced + 5alpha-Cholesta-8,24-dien-3-one  (cytosol)
   Genes: Nsdhl

136. 3Beta-Hydroxysteroid 3-Dehydrogenase (HMR_1509)
   proton + nicotinamide adenine dinucleotide phosphate - reduced + 5alpha-Cholesta-8,24-dien-3-one => nicotinamide adenine dinucleotide phosphate + zymosterol c27h44o  (cytosol)
   Genes: Hsd17b7

137. Cholestenol Delta-Isomerase (HMR_1512)
   zymosterol c27h44o => 5alpha-cholesta-7,24-dien-3beta-ol  (cytosol)
   Genes: Ebp

138. HMR 1516 (HMR_1516)
   proton + o2 + nicotinamide adenine dinucleotide phosphate - reduced + 5alpha-cholesta-7,24-dien-3beta-ol => 2 h2o + nicotinamide adenine dinucleotide phosphate + 7-dehydrodesmosterol  (cytosol)
   Genes: Sc5d

139. GapFill-R07507
   proton + nicotinamide adenine dinucleotide phosphate - reduced + 7-dehydrodesmosterol <=> nicotinamide adenine dinucleotide phosphate + cholesta-5,7-dien-3beta-ol  (cytosol)
   Genes: Dhcr24

140. GapFill-R07215 (HMR_1558)
   proton + o2 + nicotinamide adenine dinucleotide phosphate - reduced + 5alpha-cholest-7-en-3beta-ol <=> 2 h2o + nicotinamide adenine dinucleotide phosphate + cholesta-5,7-dien-3beta-ol  (cytosol)
   Genes: Sc5d

141. Cholesterol:NADP+ Delta7-Oxidoreductase (HMR_1565)
   proton + nicotinamide adenine dinucleotide phosphate - reduced + cholesta-5,7-dien-3beta-ol => nicotinamide adenine dinucleotide phosphate + chsterol c  (cytosol)
   Genes: Dhcr7

142. esterification of cholesterol to cholesterol ester within enterocytes (CHOLESACATc)
   chsterol c + rtotalcoa c => coenzyme a + cholesterol ester  (cytosol)
   Genes: Soat1 or Soat2

143. sterol O-acyltransferase (acyl-Coenzyme A: cholesterol acyltransferase) 1 (SOAT11)
   chsterol c + R group 1 Coenzyme A => coenzyme a + cholesterol ester  (cytosol)
   Genes: Soat1 or Soat2

144. sterol O-acyltransferase (acyl-Coenzyme A: cholesterol acyltransferase) 1 (SOAT12)
   chsterol c + r group 2 coenzyme a => coenzyme a + cholesterol ester  (cytosol)
   Genes: Soat1 or Soat2

145. 3Beta-Hydroxysteroid-4Alpha-Carboxylate 3-Dehydrogenase (Decarboxylating) (HMR_1496)
   nicotinamide adenine dinucleotide + 4alpha-methylzymosterol-4-carboxylate => proton + nicotinamide adenine dinucleotide - reduced + co2 + 3-keto-4-methylzymosterol  (cytosol)
   Genes: Nsdhl

146. Cytochrome P450 Lanosterol 14-Alpha-Demethylase (NADP) (LNS14DM)
   2 proton + 3 o2 + 3 nicotinamide adenine dinucleotide phosphate - reduced + lanosterol => 4 h2o + formate + 3 nicotinamide adenine dinucleotide phosphate + 4,4-dimethyl-5alpha-cholesta-8,14,24-trien-3beta-ol  (cytosol)
   Genes: LOC100762189

147. RE2407C
   proton + nicotinamide adenine dinucleotide phosphate - reduced + lanosterol <=> nicotinamide adenine dinucleotide phosphate + 24,25-dihydrolanosterol  (cytosol)

148. Sterol 14Alpha-Demethylase (HMR_1536)
   proton + o2 + nicotinamide adenine dinucleotide phosphate - reduced + 24,25-dihydrolanosterol => h2o + nicotinamide adenine dinucleotide phosphate + 4,4-dimethyl-14alpha-hydroxymethyl-5alpha-cholest-8-en-3beta-ol  (cytosol)
   Genes: LOC100762189

149. Sterol 14Alpha-Demethylase (HMR_1538)
   proton + o2 + nicotinamide adenine dinucleotide phosphate - reduced + 4,4-dimethyl-14alpha-hydroxymethyl-5alpha-cholest-8-en-3beta-ol => 2 h2o + nicotinamide adenine dinucleotide phosphate + 4,4-dimethyl-14alpha-formyl-5alpha-cholest-8-en-3beta-ol  (cytosol)
   Genes: LOC100762189

150. Sterol 14Alpha-Demethylase (HMR_1539)
   o2 + nicotinamide adenine dinucleotide phosphate - reduced + 4,4-dimethyl-14alpha-formyl-5alpha-cholest-8-en-3beta-ol => h2o + formate + nicotinamide adenine dinucleotide phosphate + 4,4-dimethyl-5alpha-cholesta-8,14-dien-3beta-ol  (cytosol)
   Genes: LOC100762189

151. Delta14-Sterol Reductase (HMR_1540)
   proton + nicotinamide adenine dinucleotide phosphate - reduced + 4,4-dimethyl-5alpha-cholesta-8,14-dien-3beta-ol => nicotinamide adenine dinucleotide phosphate + 4,4-dimethylcholesta-8(9)-en-3beta-ol  (cytosol)
   Genes: Lbr or Tm7sf2

152. Methylsterol Monooxygenase (HMR_1543)
   proton + o2 + nicotinamide adenine dinucleotide phosphate - reduced + 4,4-dimethylcholesta-8(9)-en-3beta-ol => h2o + nicotinamide adenine dinucleotide phosphate + 4'-hydroxymethyl-4'-methyl-5'-cholesta-8-en-3'-ol  (cytosol)
   Genes: Msmo1 or Faxdc2

153. Methylsterol Monooxygenase (HMR_1544)
   proton + o2 + nicotinamide adenine dinucleotide phosphate - reduced + 4'-hydroxymethyl-4'-methyl-5'-cholesta-8-en-3'-ol => 2 h2o + nicotinamide adenine dinucleotide phosphate + 4'-formyl-4'-methyl-5'-cholesta-8-en-3'-ol  (cytosol)
   Genes: Msmo1 or Faxdc2

154. Methylsterol Monooxygenase (HMR_1545)
   proton + o2 + nicotinamide adenine dinucleotide phosphate - reduced + 4'-formyl-4'-methyl-5'-cholesta-8-en-3'-ol => h2o + nicotinamide adenine dinucleotide phosphate + 4'-carboxy-4'-methyl-5'-cholesta-8-en-3'-ol  (cytosol)
   Genes: Msmo1 or Faxdc2

155. 3Beta-Hydroxysteroid-4Alpha-Carboxylate 3-Dehydrogenase (Decarboxylating) (HMR_1546)
   nicotinamide adenine dinucleotide phosphate + 4'-carboxy-4'-methyl-5'-cholesta-8-en-3'-ol => proton + co2 + nicotinamide adenine dinucleotide phosphate - reduced + 4'-methyl-5'-cholesta-8-en-3-one  (cytosol)
   Genes: Nsdhl

156. 3Beta-Hydroxysteroid 3-Dehydrogenase (HMR_1547)
   proton + nicotinamide adenine dinucleotide phosphate - reduced + 4'-methyl-5'-cholesta-8-en-3-one => nicotinamide adenine dinucleotide phosphate + 4'-methyl-cholesta-8-enol  (cytosol)
   Genes: Hsd17b7

157. Methylsterol Monooxygenase (HMR_1548)
   proton + o2 + nicotinamide adenine dinucleotide phosphate - reduced + 4'-methyl-cholesta-8-enol => h2o + nicotinamide adenine dinucleotide phosphate + 4alpha-hydroxymethyl-5alpha-cholesta-8-en-3beta-ol  (cytosol)
   Genes: Msmo1 or Faxdc2

158. Methylsterol Monooxygenase (HMR_1549)
   proton + o2 + nicotinamide adenine dinucleotide phosphate - reduced + 4alpha-hydroxymethyl-5alpha-cholesta-8-en-3beta-ol => 2 h2o + nicotinamide adenine dinucleotide phosphate + 4alpha-formyl-5alpha-cholesta-8-en-3beta-ol  (cytosol)
   Genes: Msmo1 or Faxdc2

159. Methylsterol Monooxygenase (HMR_1550)
   proton + o2 + nicotinamide adenine dinucleotide phosphate - reduced + 4alpha-formyl-5alpha-cholesta-8-en-3beta-ol => h2o + nicotinamide adenine dinucleotide phosphate + 4'-carboxy-5'-cholesta-8-en-3'-ol  (cytosol)
   Genes: Msmo1 or Faxdc2

160. 3Beta-Hydroxysteroid-4Alpha-Carboxylate 3-Dehydrogenase (Decarboxylating) (HMR_1551)
   nicotinamide adenine dinucleotide phosphate + 4'-carboxy-5'-cholesta-8-en-3'-ol => proton + co2 + nicotinamide adenine dinucleotide phosphate - reduced + 5alpha-cholest-8-en-3-one  (cytosol)
   Genes: Nsdhl

161. 3Beta-Hydroxysteroid 3-Dehydrogenase (HMR_1552)
   proton + nicotinamide adenine dinucleotide phosphate - reduced + 5alpha-cholest-8-en-3-one => nicotinamide adenine dinucleotide phosphate + 5alpha-cholest-8-en-3beta-ol  (cytosol)
   Genes: Hsd17b7

162. RE3136 (RE3136C)
   5alpha-cholest-8-en-3beta-ol <=> 5alpha-cholest-7-en-3beta-ol  (cytosol)
   Genes: Ebp

163. HMR 1557 (HMR_1557)
   proton + nicotinamide adenine dinucleotide - reduced + o2 + 5alpha-cholest-7-en-3beta-ol => 2 h2o + nicotinamide adenine dinucleotide + cholesta-5,7-dien-3beta-ol  (cytosol)
   Genes: Sc5d

164. Lecithin-cholesterol acyltransferase (LCAT_POOL)
   chsterol c + phosphatidylcholine => lysophosphatidylcholine + cholesterol ester  (extracellular space)
   Genes: Lcat

165. mevalonate kinase (atp) (MEVK1x), EC 2.7.1.36
   atp c10h12n5o13p3 + (r)-mevalonate; 3,5-dihydroxy-3-methylvaleric acid => proton + adp c10h12n5o10p2 + r 5 phosphomevalonate c6h10o7p  (peroxisome)
   Genes: Mvk

166. phosphomevalonate kinase (PMEVKx), EC 2.7.4.2
   atp c10h12n5o13p3 + r 5 phosphomevalonate c6h10o7p => r 5 diphosphomevalonate c6h10o10p2 + adp c10h12n5o10p2  (peroxisome)
   Genes: Pmvk

167. diphosphomevalonate decarboxylase (DPMVDx), EC 4.1.1.33
   r 5 diphosphomevalonate c6h10o10p2 + atp c10h12n5o13p3 => co2 + isopentenyl diphosphate + adp c10h12n5o10p2 + phosphate  (peroxisome)
   Genes: Mvd

168. dimethylallyltranstransferase (DMATTx), EC 2.5.1.1
   dimethylallyl diphosphate + isopentenyl diphosphate => geranyl diphosphate + diphosphate  (peroxisome)
   Genes: Fdps

169. geranyltranstransferase (GRTTx), EC 2.5.1.10
   isopentenyl diphosphate + geranyl diphosphate => diphosphate + farnesyl diphosphate  (peroxisome)
   Genes: Fdps

170. isopentenyl-diphosphate D-isomerase (IPDDIx), EC 5.3.3.2
   isopentenyl diphosphate <=> dimethylallyl diphosphate  (peroxisome)
   Genes: Idi1 or Idi2

171. cholesterol monooxygenase (P450SCC1m), EC 1.14.15.6
   proton + o2 + nicotinamide adenine dinucleotide phosphate - reduced + chsterol c => h2o + nicotinamide adenine dinucleotide phosphate + 20-hydroxycholesterol  (mitochondrion)

172. 4, 4-Dimethyl-5A-Cholesta-8, 24-Dien-3B-Ol:NADP+ D14-Oxidoreductase (r0780)
   nicotinamide adenine dinucleotide phosphate + 4 4 dimethylzymosterol c29h48o <=> proton + nicotinamide adenine dinucleotide phosphate - reduced + 4 4 dimethylcholesta 8 14 24 trienol c29h46o  (endoplasmic reticulum)
   Genes: Tm7sf2

173. Squalene synthase (SQLSr), EC 2.5.1.21
   proton + nicotinamide adenine dinucleotide phosphate - reduced + 2 farnesyl diphosphate => nicotinamide adenine dinucleotide phosphate + 2 diphosphate + squalene c30h50  (endoplasmic reticulum)
   Genes: Fdft1

174. Presqualene Diphosphate:Farnesyl-Diphosphate Farnesyltransferase (r0575)
   proton + nicotinamide adenine dinucleotide phosphate - reduced + presqualene diphosphate <=> nicotinamide adenine dinucleotide phosphate + diphosphate + squalene c30h50  (endoplasmic reticulum)
   Genes: Fdft1

175. Squalene epoxidase, endoplasmic reticular (NADP) (SQLEr), EC 1.14.13.132, 1.14.14.17, 1.14.99.7
   o2 + proton + nicotinamide adenine dinucleotide phosphate - reduced + squalene c30h50 => h2o + nicotinamide adenine dinucleotide phosphate + s squalene 2 3 epoxide c30h50o  (endoplasmic reticulum)
   Genes: Sqle

176. lanosterol synthase (LNSTLSr), EC 5.4.99.7
   s squalene 2 3 epoxide c30h50o => lanosterol c30h50o  (endoplasmic reticulum)
   Genes: Lss

177. cytochrome P450 lanosterol 14-alpha-demethylase (LNS14DMr)
   3 o2 + 2 proton + 3 nicotinamide adenine dinucleotide phosphate - reduced + lanosterol c30h50o => 4 h2o + 3 nicotinamide adenine dinucleotide phosphate + 4 4 dimethylcholesta 8 14 24 trienol c29h46o + formate  (endoplasmic reticulum)
   Genes: LOC100762189

178. Hydrolysis of 1-Gamma-Linolenoyl-Cholesterol, Cholesterol-Ester (18:3, Delta 6, 9, 12) (XOLEST183CEH)
   h2o + 1-gamma-linolenoyl-cholesterol, cholesterol-ester (18:3, delta 6, 9, 12) => chsterol c + proton + gamma-linolenic acid  (lysosome)
   Genes: Lipa or Cel

179. Steryl-Ester Acylhydrolase (XOLEST205CEH)
   h2o + 1-timnodnoyl-cholesterol, cholesterol-ester (20:5, delta 5,8,11,14,17) => chsterol c + proton + 5,8,11,14,17-eicosapentenoic acid  (lysosome)
   Genes: Lipa or Cel

180. Steryl-Ester Acylhydrolase (XOLEST226CEH)
   h2o + cholesteryl docosahexanoate, cholesterol-ester (22:6, delta 4,7,10,13,16,19) => chsterol c + proton + cervonic acid, c22:6 n-3  (lysosome)
   Genes: Lipa or Cel

181. Farnesyl-diphosphate farnesyltransferase (r0170)
   2 farnesyl diphosphate => presqualene diphosphate + diphosphate  (endoplasmic reticulum)
   Genes: Fdft1